# Triacylglycerol Degradation TG(22:1(13Z)/20:1(11Z)/22:0) (SMP0014159, PW015023)

Organism: Arabidopsis thaliana
Category: Metabolite Pathway / Metabolic

## Summary
In higher plants, the primary seed storage reserve is triacylglycerol rather than carbohydrates. Thus, triacylglycerol degradation is an important pathway from which plants obtain energy for growth. First, triacylglycerol lipase, an enzyme localized to the oil body (storage vacuole) membrane, catalyzes the conversion of a triglyceride into a 1,2-diglyceride. Second, the predicted enzyme diglyceride lipase (coloured orange in the image) is theorized to catalyze the conversion of a 1,2-diglyceride iinto a 2-acylglycerol. Third, a 2-acylglycerol is spontaneously converted into a 1-monoglyceride. Fourth, acylhydrolase catalyzes the conversion of a 1-monoglyceride into glycerol. Fifth, glycerol kinase catalyzes the conversion of glycerol into glycerol 3-phosphate. Sixth, glycerol-3-phosphate dehydrogenase (coloured dark green in the image), localized to the mitochondrial inner membrane, catalyzes the conversion of glycerol 3-phosphate into glycerone phosphate.

## Reactions and transport
1. Water + TG(22:1(13Z)/20:1(11Z)/22:0) => DG(22:1(13Z)/20:1(11Z)/0:0) + Hydrogen Ion + Behenic acid; catalyst: triacylglycerol lipase (SDP1); EC 3.1.1.3
2. Water + DG(22:1(13Z)/20:1(11Z)/0:0) => Hydrogen Ion + Erucic acid + MG(0:0/20:1(11Z)/0:0); catalyst: diglyceride lipase (?); EC 3.1.1.34/3.1.1.79
3. MG(0:0/20:1(11Z)/0:0) => MG(20:1(11Z)/0:0/0:0); spontaneous
4. Water + MG(20:1(11Z)/0:0/0:0) => Glycerol + Hydrogen Ion + 11Z-Eicosenoic acid; catalyst: acylhydrolase (DSEL); EC 3.1.1.23
5. Glycerol + Adenosine triphosphate <=> Adenosine diphosphate + Hydrogen Ion + Glycerol 3-phosphate; catalyst: glycerol kinase (NHO1); EC 2.7.1.30
6. Transport: Glycerol 3-phosphate [Cytosol] => Glycerol 3-phosphate [Mitochondrial Inner Membrane]; transporter: glycerol 3-phosphate transporter (?)
7. Glycerol 3-phosphate + an electron-transfer quinone => Glycerone phosphate + electron-transfer quinol; catalyst: glycerol-3-phosphate dehydrogenase (SDP6); EC 1.1.5.3

## Linked pathways
diacylglycerol and triacylglycerol biosynthesis via TG(22:1(13Z)/20:1(11Z)/22:0)

## Proteins
glycerol kinase (NHO1, Q9M8L4); acylhydrolase (DSEL, O49523); glycerol 3-phosphate transporter (?, Z0Z000); glycerol-3-phosphate dehydrogenase (SDP6, Q9SS48); diglyceride lipase (?, Z0Z000); triacylglycerol lipase (SDP1, Q9LZA6)

## Metabolites
11Z-Eicosenoic acid; Adenosine diphosphate; Adenosine triphosphate; Behenic acid; DG(22:1(13Z)/20:1(11Z)/0:0); Erucic acid; Glycerol; Glycerol 3-phosphate; Glycerone phosphate; Hydrogen Ion; MG(0:0/20:1(11Z)/0:0); MG(20:1(11Z)/0:0/0:0); TG(22:1(13Z)/20:1(11Z)/22:0); Water; an electron-transfer quinone; electron-transfer quinol

## References
PMID 22303259, PMID 21477884, PMID 14756771, PMID 12586344, PMID 11130712, PMID 27862469, PMID 11130713